A KEGG organism pathway
Organism: Pradoshia sp. D12 (Prokaryotes > Bacteria > Bacilli > Pradoshia)
Genes are placed on KEGG's reference pathway by orthology. The organism may not use every step.

[Reaction sequence 1 (genes listed for only part of it)]
(1) Catechol => 2-Hydroxymuconate semialdehyde. Catechol + Oxygen <=> 2-Hydroxymuconate semialdehyde (R00816, EC 1.13.11.2). Catalysed by catechol 2,3-dioxygenase: F7984_12070; catechol 2,3-dioxygenase: F7984_16925.
(2) 2-Hydroxymuconate semialdehyde => 2-Hydroxymuconate. Reaction R02762. No gene is listed for this step.
(3) 2-Hydroxymuconate <=> gamma-Oxalocrotonate (R03966, EC 5.3.2.6). Catalysed by 4-oxalocrotonate tautomerase: F7984_18245.
(4) gamma-Oxalocrotonate => 2-Hydroxy-2,4-pentadienoate. Reaction R02602. No gene is listed for this step.
  Alternative to steps 2-4: 2-Hydroxymuconate semialdehyde => 2-Hydroxy-2,4-pentadienoate. 2-Hydroxy-2,4-pentadienoate + Formate <=> 2-Hydroxymuconate semialdehyde + H2O (R02604, EC 3.7.1.9). Catalysed by 2-hydroxymuconate-semialdehyde hydrolase: F7984_08670, F7984_12055, F7984_12065.
(5) 2-Hydroxy-2,4-pentadienoate => 4-Hydroxy-2-oxopentanoate. 2-Hydroxy-2,4-pentadienoate + H2O <=> 4-Hydroxy-2-oxopentanoate (R02601, EC 4.2.1.80). Catalysed by 2-keto-4-pentenoate hydratase: F7984_08700, F7984_12035.
(6) 4-Hydroxy-2-oxopentanoate => Pyruvate + Acetaldehyde. Acetaldehyde + Pyruvate <=> 4-Hydroxy-2-oxopentanoate (R00750, EC 4.1.3.39). Catalysed by 4-hydroxy 2-oxovalerate aldolase: dmpG (F7984_08685), dmpG (F7984_12025).
(7) Acetaldehyde => Acetyl-CoA. Acetaldehyde + CoA + NAD+ <=> Acetyl-CoA + NADH + H+ (R00228, EC 1.2.1.10). Catalysed by acetaldehyde dehydrogenase / alcohol dehydrogenase: adhE (F7984_16465); acetaldehyde dehydrogenase: F7984_08680; acetaldehyde/propanal dehydrogenase: F7984_12030.
(8) New starting compound: 4-Methylcatechol => 2-Hydroxy-5-methyl-cis,cis-muconic semialdehyde. 4-Methylcatechol + Oxygen <=> 2-Hydroxy-5-methyl-cis,cis-muconic semialdehyde (R05295, EC 1.13.11.2). Catalysed by catechol 2,3-dioxygenase: F7984_12070; catechol 2,3-dioxygenase: F7984_16925.
(9) 2-Hydroxy-5-methyl-cis,cis-muconic semialdehyde => 2-Hydroxy-5-methyl-cis,cis-muconate. Reaction R05353. No gene is listed for this step.
(10) 2-Hydroxy-5-methyl-cis,cis-muconate <=> 2-Oxo-5-methyl-cis-muconate (R05389, EC 5.3.2.6). Catalysed by 4-oxalocrotonate tautomerase: F7984_18245.
(11) 2-Oxo-5-methyl-cis-muconate => 2-Hydroxy-cis-hex-2,4-dienoate. Reaction R05374. No gene is listed for this step.
  Alternative to steps 9-11: 2-Hydroxy-5-methyl-cis,cis-muconic semialdehyde => 2-Hydroxy-cis-hex-2,4-dienoate. 2-Hydroxy-5-methyl-cis,cis-muconic semialdehyde + H2O <=> Formate + 2-Hydroxy-cis-hex-2,4-dienoate (R05865, EC 3.7.1.9). Catalysed by 2-hydroxymuconate-semialdehyde hydrolase: F7984_08670, F7984_12055, F7984_12065.
(12) 2-Hydroxy-cis-hex-2,4-dienoate => 4-Hydroxy-2-oxohexanoic acid. Reaction R05864. No gene is listed for this step.
(13) 4-Hydroxy-2-oxohexanoic acid => Pyruvate + Propanal. Reaction R05298. No gene is listed for this step.
(14) Propanal => Propanoyl-CoA. Propanal + NAD+ + CoA <=> Propanoyl-CoA + NADH + H+ (R09097, EC 1.2.1.87). Catalysed by acetaldehyde/propanal dehydrogenase: F7984_12030.

[Further reactions]
  Biphenyl-2,3-diol => 2-Hydroxy-6-oxo-6-phenylhexa-2,4-dienoate. Biphenyl-2,3-diol + Oxygen <=> 2-Hydroxy-6-oxo-6-phenylhexa-2,4-dienoate (R03462, EC 1.13.11.39). Catalysed by biphenyl-2,3-diol 1,2-dioxygenase: F7984_08665, F7984_12045.
  2,3-Dihydroxy-4'-chlorobiphenyl => 2-Hydroxy-6-oxo-6-(4'-chlorophenyl)-hexa-2,4-dienoate. 2,3-Dihydroxy-4'-chlorobiphenyl + Oxygen <=> 2-Hydroxy-6-oxo-6-(4'-chlorophenyl)-hexa-2,4-dienoate (R05245, EC 1.13.11.39). Catalysed by biphenyl-2,3-diol 1,2-dioxygenase: F7984_08665, F7984_12045.
  2,3-Dihydroxytoluene => 2-Hydroxy-6-keto-2,4-heptadienoate. 2,3-Dihydroxytoluene + Oxygen <=> 2-Hydroxy-6-keto-2,4-heptadienoate (R04089, EC 1.13.11.2). Catalysed by catechol 2,3-dioxygenase: F7984_12070; catechol 2,3-dioxygenase: F7984_16925.
  4-Hydroxyphenylacetate => 3,4-Dihydroxyphenylacetate. 4-Hydroxyphenylacetate + Oxygen + NADH + H+ <=> 3,4-Dihydroxyphenylacetate + NAD+ + H2O (R02698, EC 1.14.14.9). Catalysed by 4-hydroxyphenylacetate 3-monooxygenase: hpaB (F7984_03855).
  3-Vinylcatechol => 2-Hydroxy-6-oxoocta-2,4,7-trienoate. 3-Vinylcatechol + Oxygen <=> 2-Hydroxy-6-oxoocta-2,4,7-trienoate (R05404, EC 1.13.11.2). Catalysed by catechol 2,3-dioxygenase: F7984_12070; catechol 2,3-dioxygenase: F7984_16925.
  2-Hydroxy-6-oxoocta-2,4,7-trienoate => Acrylic acid + 2-Hydroxy-2,4-pentadienoate. 2-Hydroxy-6-oxoocta-2,4,7-trienoate + H2O <=> 2-Hydroxy-2,4-pentadienoate + Acrylic acid (R05362, EC 3.7.1.9). Catalysed by 2-hydroxymuconate-semialdehyde hydrolase: F7984_08670, F7984_12055, F7984_12065.
  1,1-Dichloro-2-(dihydroxy-4'-chlorophenyl)-2-(4'-chlorophenyl)ethylene => 6-Oxo-2-hydroxy-7-(4'-chlorophenyl)-3,8,8-trichloroocta-2E,4E,7E-trienoate. 1,1-Dichloro-2-(dihydroxy-4'-chlorophenyl)-2-(4'-chlorophenyl)ethylene + Oxygen <=> 6-Oxo-2-hydroxy-7-(4'-chlorophenyl)-3,8,8-trichloroocta-2E,4E,7E-trienoate (R05256, EC 1.13.11.-). Catalysed by biphenyl-2,3-diol 1,2-dioxygenase: F7984_08665, F7984_12045.
  1-Hydroxymethylnaphthalene => 1-Naphthaldehyde. 1-Hydroxymethylnaphthalene + NAD+ <=> 1-Naphthaldehyde + NADH + H+ (R06917, EC 1.1.1.1). Catalysed by S-(hydroxymethyl)glutathione dehydrogenase / alcohol dehydrogenase: F7984_03005; acetaldehyde dehydrogenase / alcohol dehydrogenase: adhE; alcohol dehydrogenase, propanol-preferring: adhP (F7984_02545).
  (2-Naphthyl)methanol => 2-Naphthaldehyde. (2-Naphthyl)methanol + NAD+ <=> 2-Naphthaldehyde + NADH + H+ (R06927, EC 1.1.1.1). Catalysed by S-(hydroxymethyl)glutathione dehydrogenase / alcohol dehydrogenase: F7984_03005; acetaldehyde dehydrogenase / alcohol dehydrogenase: adhE; alcohol dehydrogenase, propanol-preferring: adhP.

The pathway described above: Degradation of aromatic compounds - Pradoshia sp. D12
KEGG pathway prd01220
Class: Pathway map

[Modules complete in this genome]
  Catechol meta-cleavage, catechol => acetyl-CoA / 4-methylcatechol => propanoyl-CoA (M00569)
